AGORA2 Enterococcus faecalis T4: Pyrimidine catabolism
Organism: Enterococcus faecalis T4
16 reactions and 12 genes.

1. Cytosine Deaminase, EC 3.5.4.1
   cytosine + H2O + H+ → Ammonium + uracil  (cytosol)
   Genes: WUA_RS05105 or WUA_RS05160 or WUA_RS08240 or WUA_RS08235

2. Pyrimidine-Nucleoside Phosphorylase (Uracil), EC 2.4.2.2, 2.4.2.3
   phosphate + Uridine ⇌ alpha-D-Ribose 1-phosphate + uracil  (cytosol)
   Genes: WUA_RS04350

3. pyrimidine nucleoside phosphorylase cytosine, EC 2.4.2.2
   cytosine + alpha-D-Ribose 1-phosphate ⇌ Cytidine + phosphate  (cytosol)
   Genes: WUA_RS04350

4. Cytidine Deaminase, EC 3.5.4.5
   Cytidine + H2O + H+ → Ammonium + Uridine  (cytosol)
   Genes: WUA_RS04360

5. DCMP Deaminase, EC 3.5.4.12
   dCMP + H2O + H+ ⇌ dUMP + Ammonium  (cytosol)
   Genes: WUA_RS14350

6. 5-Nucleotidase (dUMP), EC 3.1.3.5, 3.1.3.89
   dUMP + H2O → Deoxyuridine + phosphate  (cytosol)
   Genes: WUA_RS04030

7. NAD dependent dihydoorotic acid dehydrogenase
   (S)-dihydroorotate + NAD+ → H+ + NADH + Orotate  (cytosol)
   Genes: 1169253.3.1527_11.peg or 1169253.3.1528_10.peg

8. Dihydropyrimidinase (5, 6-Dihydrouracil), EC 3.5.2.2
   5,6-dihydrouracil + H2O → N-carbamoyl-beta-alaninate + H+  (cytosol)
   Genes: WUA_RS14755

9. Dihydropyrimidinase (Dihydrothymine), EC 3.5.2.2
   5,6-dihydrothymine + H2O → 3-Ureidoisobutyrate + H+  (cytosol)
   Genes: WUA_RS14755

10. DUTP Diphosphatase, EC 3.6.1.-, 3.6.1.23, 3.6.1.9
   dUTP + H2O → dUMP + H+ + Diphosphate  (cytosol)
   Genes: WUA_RS03940

11. 5-Methylcytosine aminohydrolase, EC 3.5.4.1
   5-Methylcytosine + H2O + H+ → Ammonium + Thymine  (cytosol)
   Genes: WUA_RS08240 or WUA_RS08235 or WUA_RS05105 or WUA_RS05160

12. 5-Nucleotidase (UMP), EC 3.1.3.5
   H2O + UMP → phosphate + Uridine  (cytosol)
   Genes: WUA_RS04030

13. 5-Nucleotidase (dCMP), EC 3.1.3.5, 3.1.3.89
   dCMP + H2O → Deoxycytidine + phosphate  (cytosol)
   Genes: WUA_RS04030

14. Deoxycytidine Deaminase, EC 3.5.4.5
   Deoxycytidine + H2O + H+ → Deoxyuridine + Ammonium  (cytosol)
   Genes: WUA_RS04360

15. 5-Nucleotidase (CMP), EC 3.1.3.5, 3.1.3.91
   CMP + H2O → Cytidine + phosphate  (cytosol)
   Genes: WUA_RS04030

16. 5-Nucleotidase (dTMP), EC 3.1.3.35, 3.1.3.5, 3.1.3.89
   dTMP + H2O → phosphate + Thymidine  (cytosol)
   Genes: WUA_RS04030

Genes: WUA_RS05105, WUA_RS05160, WUA_RS08240, WUA_RS08235, WUA_RS04360, WUA_RS14350, 1169253.3.1527_11.peg, 1169253.3.1528_10.peg, WUA_RS14755, WUA_RS03940, WUA_RS04030, WUA_RS04350